Glutathione metabolism in Saccharomyces cerevisiae S288C
Subsystem of The Consensus Genome-Scale Metabolic Model of Yeast (hongzhonglu/digital_cell_course), a genome-scale metabolic model of Saccharomyces cerevisiae S288C. It holds 14 reactions and 22 genes.

reaction | equation | compartment | EC | gene rule | PMID
r_0484: glutathione peroxidase, mitochondria | 2 glutathione + hydrogen peroxide → glutathione disulfide + 2 H2O | mitochondrion | - | GRX5 [YPL059W] | 12138088
r_0552: hydrogen peroxide reductase (thioredoxin) | H+ + hydrogen peroxide + TRX1 → 2 H2O + TRX1 disulphide | peroxisome | 1.11.1.15 | (TRX2 [YGR209C] and AHP1 [YLR109W]) or (TRX1 [YLR043C] and AHP1 [YLR109W]) | 14640681
r_1037: thioredoxin | H+ + hydrogen peroxide + TRX1 → 2 H2O + TRX1 disulphide | nucleus | 1.11.1.15 | (TRX2 [YGR209C] and DOT5 [YIL010W]) or (DOT5 [YIL010W] and TRX1 [YLR043C]) | 12730197
r_1038: thioredoxin reductase (NADPH) | NADPH + TRX1 disulphide → NADP(+) + TRX1 | cytoplasm | 1.8.1.9 | (TRR1 [YDR353W] and TRX2 [YGR209C]) or (TRR1 [YDR353W] and TRX1 [YLR043C]) or TRR1 [YDR353W] | -
r_4199: Glutathione S-transferase 1 (EC 2.5.1.18) (GST-I) | RX + glutathione ⇌ HX + R-S-glutathione | endoplasmic reticulum | 2.5.1.18 | GTT1 [YIR038C] | -
r_4201: Glutathione S-transferase 1 (EC 2.5.1.18) (GST-I) | glutathione + RX ⇌ HX + R-S-glutathione | mitochondrion | 2.5.1.18 | GTT2 [YLL060C] | -
r_4215: Cys-Gly metallodipeptidase DUG1 (EC 3.4.13.-) (Deficient in utilization of glutathione protein 1) (GSH degradosomal complex subunit DUG1) | H2O + R-S-Cysteinylglycine ⇌ L-glycine + S-Substituted L-cysteine | cytoplasm | 3.4.13.- | DUG1 [YFR044C] | -
r_0485: glutathione synthetase | ATP + L-gamma-glutamyl-L-cysteine + L-glycine → ADP + glutathione + H+ + phosphate | cytoplasm | 6.3.2.3 | GSH2 [YOL049W] | -
r_0483: glutathione peridoxase | 2 glutathione + hydrogen peroxide → glutathione disulfide + 2 H2O | cytoplasm | 1.11.1.15, 1.11.1.9 | URE2 [YNL229C] or GPX2 [YBR244W] or GRX1 [YCL035C] or GRX2 [YDR513W] or HYR1 [YIR037W] or GPX1 [YKL026C] | -
r_4171: (5-glutamyl)-peptide:amino-acid 5-glutamyltransferase | glutathione + H2O → L-cysteinylglycine + L-glutamate | cytoplasm | 3.4.-.- | DUG2 [YBR281C] and DUG3 [YNL191W] | -
r_4214: L-cysteinylglycine dipeptidase | H2O + L-cysteinylglycine ⇌ L-cysteine + L-glycine | cytoplasm | 3.4.13.- | DUG1 [YFR044C] | -
r_0460: gamma-glutamylcysteine synthetase | ATP + L-cysteine + L-glutamate → ADP + H+ + L-gamma-glutamyl-L-cysteine + phosphate | cytoplasm | 6.3.2.2 | GSH1 [YJL101C] | -
r_4188: Glutathione-specific gamma-glutamylcyclotransferase (Gamma-GCG) (EC 4.3.2.-) | glutathione → L-cysteinylglycine + 5-oxo-L-proline | cytoplasm | 4.3.2.- | GCG1 [YER163C] | -
r_4752: S-adenosylmethioninamine:cadaverine 3-aminopropyltransferase | S-adenosylmethioninamine + cadaverine → 5'-S-methyl-5'-thioadenosine + H+ + aminopropylcadaverine | cytoplasm | 2.5.1.16 | SPE3 [YPR069C] or SPE4 [YLR146C] | -

Genes: GSH1, URE2, GPX2, GRX1, GRX2, HYR1, GPX1, GRX5, GSH2, TRX2, AHP1, TRX1, DOT5, TRR1, DUG2, DUG3, GCG1, GTT1, GTT2, DUG1, SPE3, SPE4